A KEGG organism pathway
Organism: Rhizobium etli CFN 42 (Prokaryotes > Bacteria > Alphaproteobacteria > Rhizobium)
The steps and any description are KEGG's general ones. This genome's genes are matched to them by orthology.

[Reactions]
- (3S,6R)-6-Isopropenyl-3-methyl-2-oxo-oxepanone => (5R)-6-Hydroxy-5-isopropenyl-2-methylhexanoate. (3S,6R)-6-Isopropenyl-3-methyl-2-oxo-oxepanone + H2O <=> (5R)-6-Hydroxy-5-isopropenyl-2-methylhexanoate (R06391, EC 3.1.1.83). Catalysed by epsilon-lactone hydrolase: RHE_CH01714.
- (4R,7R)-4-Isopropenyl-7-methyl-2-oxo-oxepanone => (3R)-6-Hydroxy-3-isopropenyl-heptanoate. (4R,7R)-4-Isopropenyl-7-methyl-2-oxo-oxepanone + H2O <=> (3R)-6-Hydroxy-3-isopropenyl-heptanoate (R06390, EC 3.1.1.83). Catalysed by epsilon-lactone hydrolase: RHE_CH01714.
- Perillyl aldehyde => Perillic acid. Perillyl aldehyde + H2O + NAD+ <=> Perillic acid + NADH + H+ (R06366, EC 1.2.1.3). Catalysed by aldehyde dehydrogenase (NAD+): RHE_PF00338, RHE_PF00359.
- (3S,6S)-6-Isopropenyl-3-methyl-2-oxo-oxepanone => (5S)-6-Hydroxy-5-isopropenyl-2-methylhexanoate. (3S,6S)-6-Isopropenyl-3-methyl-2-oxo-oxepanone + H2O <=> (5S)-6-Hydroxy-5-isopropenyl-2-methylhexanoate (R06393, EC 3.1.1.83). Catalysed by epsilon-lactone hydrolase: RHE_CH01714.
- (4S,7R)-4-Isopropenyl-7-methyl-2-oxo-oxepanone => (3S)-6-Hydroxy-3-isopropenyl-heptanoate. (4S,7R)-4-Isopropenyl-7-methyl-2-oxo-oxepanone + H2O <=> (3S)-6-Hydroxy-3-isopropenyl-heptanoate (R06392, EC 3.1.1.83). Catalysed by epsilon-lactone hydrolase: RHE_CH01714.

The pathway described above: Limonene and pinene degradation - Rhizobium etli CFN 42
KEGG pathway ret00903
Class: Metabolism > Metabolism of terpenoids and polyketides
